Riboflavin metabolism in Thermoanaerobacterium xylanolyticum (strain ATCC 49914 / DSM 7097 / LX-11)
Subsystem of Path2Models BMID000000141681, a genome-scale metabolic model of Thermoanaerobacterium xylanolyticum (strain ATCC 49914 / DSM 7097 / LX-11). It holds 9 reactions and 5 genes.
The model assigns no subsystems; reactions are grouped by the KEGG pathway of their KEGG reaction, so a group may be only a fragment of its pathway. Arrows are two-way because the pipeline did not curate directions.

1. ATP:FMN adenylyltransferase, EC 2.7.7.2
   H(+) + ATP + flavin mononucleotide <-> diphosphate(3-) + FAD  (intracellular)
   Genes: Thexy_1282

2. GTP 7,8-8,9-dihydrolase (diphosphate-forming), EC 3.5.4.25
   3 H2O + GTP <-> 2 H(+) + diphosphate(3-) + formate + 2,5-diamino-4-hydroxy-6-(5-phosphonatoribosylamino)pyrimidine(3-)  (intracellular)
   Genes: Thexy_0022

3. 2,5-Diamino-6-hydroxy-4-(5-phosphoribosylamino)-pyrimidine 2-aminohydrolase, EC 3.5.4.26
   H(+) + H2O + 2,5-diamino-4-hydroxy-6-(5-phosphonatoribosylamino)pyrimidine(3-) <-> NH4(+) + 5-amino-6-(5-phospho-D-ribosylamino)uracil  (intracellular)
   Genes: Thexy_0020

4. 5-amino-6-(5-phosphoribitylamino)uracil:NADP+ 1'-oxidoreductase, EC 1.1.1.193
   H(+) + 5-amino-6-(5-phospho-D-ribosylamino)uracil + NADPH <-> 5-amino-6-(5-phospho-D-ribitylamino)uracil + NADP(+)  (intracellular)
   Genes: Thexy_0020

5. D-ribulose 5-phosphate formate-lyase (L-3,4-dihydroxybutan-2-one 4-phosphate-forming), EC 4.1.99.12
   H(+) + 1-deoxy-L-glycero-tetrulose 4-phosphate + formate <-> D-ribulose 5-phosphate(2-)  (intracellular)
   Genes: Thexy_0022

6. ATP:riboflavin 5'-phosphotransferase, EC 2.7.1.26
   H(+) + flavin mononucleotide + ADP <-> riboflavin + ATP  (intracellular)
   Genes: Thexy_1282

7. 6,7-Dimethyl-8-(1-D-ribityl)lumazine:6,7-dimethyl-8-(1-D-ribityl)lumazine 2,3-butanediyltransferase, EC 2.5.1.9
   H(+) + riboflavin + 5-amino-6-(D-ribitylamino)uracil <-> H(+) + 2 6,7-dimethyl-8-(1-D-ribityl)lumazine  (intracellular)
   Genes: Thexy_0021

8. 5-amino-6-(D-ribitylamino)uracil butanedionetransferase, EC 2.5.1.78, 2.5.1.9
   H(+) + 6,7-dimethyl-8-(1-D-ribityl)lumazine + 2 H2O + phosphate <-> H(+) + 1-deoxy-L-glycero-tetrulose 4-phosphate + 5-amino-6-(D-ribitylamino)uracil  (intracellular)
   Genes: Thexy_0023

9. CTP:riboflavin 5'-phosphotransferase, EC 2.7.1.161
   H(+) + CDP + flavin mononucleotide <-> riboflavin + CTP(3-)  (intracellular)
   Genes: Thexy_1282